P3_G6 (Mvgnu/glyclact): Butanoate metabolism
Organism: an organism or community that the file does not name
11 reactions and 8 genes.
The model file names no subsystems; reactions are grouped by the subsystem or pathway that their identifiers have in BiGG, VMH, KEGG or MetaCyc, so a group may be only a fragment of its pathway.

reaction | equation | compartment | EC | gene rule | PMID
Alcohol dehydrogenase (butanol) NADP depnedent | Butanol + NADP+ -> Butanal + H+ + NADPH | cytosol | 1.1.1.-, 1.1.1.1, 1.1.1.188, 1.1.1.2, 1.1.1.21 | - | -
Butanol synthase | Butanal + H+ + NADH <-> 1-Butanol + NAD+ | cytosol | 1.1.1.- | ACHFPADA_02163 | -
Butanol synthase (NADPH) | Butanal + H+ + NADPH -> 1-Butanol + NADP+ | cytosol | 1.1.1.-, 1.1.1.1, 1.1.1.188, 1.1.1.2, 1.1.1.21 | - | -
3-HYDROXYBUTYRATE-DEHYDROGENASE-RXN | (R)-3-Hydroxybutanoate + NAD+ <-> Acetoacetate + H+ + NADH | cytosol | 1.1.1.30 | ACHFPADA_00273 or ACHFPADA_01805 | -
HCO3 equilibration reaction | CO2 + H2O <-> H+ + Bicarbonate | cytosol | 4.2.1.1 | ACHFPADA_02813 (can also be spontaneous) | -
HMGL_2 | Hydroxymethylglutaryl CoA -> Acetoacetate + Acetyl-CoA | cytosol | - | ACHFPADA_02345 | -
Acetoin dehydrogenase | R Acetoin + NAD+ -> Diacetyl + H+ + NADH | cytosol | 1.1.1.303 | ACHFPADA_00094 or ACHFPADA_02410 | -
ACTD_1 | Diacetyl + NADH + H+ -> R Acetoin + NAD+ | cytosol | - | ACHFPADA_02448 | -
Acetoin dehydrogenase | R Acetoin + NADP+ -> Diacetyl + H+ + NADPH | cytosol | - | ACHFPADA_02410 | -
SAOR | Diacetyl + NADH + H+ -> S-acetoin + NAD+ | cytosol | - | ACHFPADA_02448 | -
ARSR | R Acetoin <-> S-acetoin | cytosol | - | - | -